One subsystem of Path2Models BMID000000140626, a genome-scale metabolic model of Ethanoligenens harbinense (strain DSM 18485 / JCM 12961 / CGMCC 1.5033 / YUAN-3): 14 reactions and 16 genes.
The model assigns no subsystems; reactions are grouped by the KEGG pathway of their KEGG reaction, so a group may be only a fragment of its pathway. Arrows are two-way because the pipeline did not curate directions.

1. (S)-4-Amino-5-oxopentanoate 4,5-aminomutase, EC 5.4.3.8
   5-aminolevulinate <-> (S)-4-amino-5-oxopentanoic acid zwitterion  (intracellular)
   Genes: Ethha_2731 or MetaCyc_GIWT_2796_MONOMER

2. ATP:cob(I)yrinic acid-a,c-diamide Cobeta-adenosyltransferase, EC 2.5.1.17
   H(+) + ATP + Cob(I)yrinate a,c diamide <-> adenosylcob(III)yrinate a,c-diamide + triphosphate(4-)  (intracellular)
   Genes: Ethha_1964

3. ATP:cobinamide Cobeta-adenosyltransferase, EC 2.5.1.17
   H(+) + cob(I)inamide + ATP <-> triphosphate(4-) + adenosylcobinamide  (intracellular)
   Genes: Ethha_1964 or MetaCyc_GIWT_2005_MONOMER

4. ATP:cob(I)alamin Co-beta-adenosyltransferase, EC 2.5.1.17
   H(+) + ATP + cob(I)alamin <-> triphosphate(4-) + adenosylcobalamin  (intracellular)
   Genes: MetaCyc_GIWT_2005_MONOMER

5. R05224, EC 6.3.5.9
   2 H2O + 2 ATP + 2 L-glutamine zwitterion + hydrogenobyrinate <-> 2 H(+) + 2 ADP + 2 L-glutamate + 2 phosphate + hydrogenobyrinate a,c-diamide  (intracellular)
   Genes: MetaCyc_GIWT_587_MONOMER or MetaCyc_GIWT_2499_MONOMER or MetaCyc_GIWT_2864_MONOMER

6. L-glutamate:tRNA(Glu) ligase (AMP-forming), EC 6.1.1.17, 6.1.1.24
   ATP + L-glutamate + tRNA(Glu) <-> diphosphate(3-) + AMP + L-glutamyl-tRNA(Glu)  (intracellular)
   Genes: Ethha_0243 or MetaCyc_GIWT_245_MONOMER

7. Uroporphyrinogen-III carboxy-lyase, EC 4.1.1.37
   4 H(+) + uroporphyrinogen III(8-) <-> 4 CO(2) + coproporphyrinogen III(4-)  (intracellular)

8. coproporphyrinogen-III:S-adenosyl-L-methionine oxidoreductase(decarboxylating), EC 1.3.99.22
   2 CO(2) + 2 5'-deoxyadenosine + protoporphyrinogen(2-) + 2 L-methionine zwitterion <-> 2 S-adenosyl-L-methionine + coproporphyrinogen III(4-)  (intracellular)
   Genes: Ethha_0342 or Ethha_1635 or MetaCyc_GIWT_1672_MONOMER or MetaCyc_GIWT_348_MONOMER

9. Coproporphyrinogen:oxygen oxidoreductase(decarboxylating), EC 1.3.3.3
   2 H(+) + dioxygen + coproporphyrinogen III(4-) <-> 2 CO(2) + 2 H2O + protoporphyrinogen(2-)  (intracellular)
   Genes: Ethha_0342 or Ethha_1635

10. protoporphyrinogen IX:menaquinone oxidoreductase, EC 1.3.5.3
   Protoporphyrin + 3 Menaquinol <-> protoporphyrinogen(2-) + 3 Menaquinone  (intracellular)
   Genes: Ethha_1299

11. protoporphyrinogen-IX:oxygen oxidoreductase, EC 1.3.3.4
   3 hydrogen peroxide + Protoporphyrin <-> protoporphyrinogen(2-) + 3 dioxygen  (intracellular)
   Genes: Ethha_1299

12. Fe(II):oxygen oxidoreductase, EC 1.16.3.1
   4 H(+) + 4 Fe(2+) + dioxygen <-> 4 Fe(3+) + 2 H2O  (intracellular)
   Genes: Ethha_1065

13. protoheme ferro-lyase (protoporphyrin-forming), EC 4.99.1.1
   2 H(+) + heme b <-> Fe(2+) + Protoporphyrin  (intracellular)

14. Magnesium-protoporphyrin IX chelatase, EC 6.6.1.1
   H2O + ATP + Mg(2+) + Protoporphyrin <-> 3 H(+) + ADP + phosphate + Mg-protoporphyrin  (intracellular)
   Genes: MetaCyc_GIWT_427_MONOMER

Genes: Ethha_0342, Ethha_1635, MetaCyc_GIWT_1672_MONOMER, MetaCyc_GIWT_348_MONOMER, Ethha_1065, Ethha_2731, MetaCyc_GIWT_2796_MONOMER, Ethha_0243, MetaCyc_GIWT_245_MONOMER, Ethha_1964, MetaCyc_GIWT_2005_MONOMER, Ethha_1299, MetaCyc_GIWT_427_MONOMER, MetaCyc_GIWT_587_MONOMER, MetaCyc_GIWT_2499_MONOMER, MetaCyc_GIWT_2864_MONOMER

Subsystem: Porphyrin and chlorophyll metabolism